# beta-Alanine metabolism - Palleronia sp. THAF1
KEGG pathway maru00410
Organism: Palleronia sp. THAF1 (Prokaryotes > Bacteria > Alphaproteobacteria > Palleronia)
Genes are placed on KEGG's reference pathway by orthology. The organism may not use every step.
Class: Metabolism > Metabolism of other amino acids

Pyrimidine degradation, uracil => beta-alanine, thymine => 3-aminoisobutanoate (module M00046, complete in this genome)
(1) Uracil <=> 5,6-Dihydrouracil. 5,6-Dihydrouracil + NAD+ <=> Uracil + NADH + H+ (R00977, EC 1.3.1.1). Catalysed by dihydropyrimidine dehydrogenase (NAD+) subunit PreT: preT (FIU81_07470); dihydropyrimidine dehydrogenase (NAD+) subunit PreA: preA (FIU81_07475).
(2) 5,6-Dihydrouracil <=> 3-Ureidopropionate. 5,6-Dihydrouracil + H2O <=> 3-Ureidopropionate (R02269, EC 3.5.2.2). Catalysed by dihydropyrimidinase: dht (FIU81_06890).
(3) 3-Ureidopropionate <=> beta-Alanine. 3-Ureidopropionate + H2O <=> beta-Alanine + CO2 + Ammonia (R00905, EC 3.5.1.6). Catalysed by beta-ureidopropionase / N-carbamoyl-L-amino-acid hydrolase: amaB (FIU81_06895).
(4) New starting compound: Thymine => (R)-5,6-Dihydrothymine. (R)-5,6-Dihydrothymine + NAD+ <=> Thymine + NADH + H+ (R11026, EC 1.3.1.1). Catalysed by dihydropyrimidine dehydrogenase (NAD+) subunit PreT: preT; dihydropyrimidine dehydrogenase (NAD+) subunit PreA: preA.
(5) (R)-5,6-Dihydrothymine => (R)-3-Ureidoisobutyrate. (R)-5,6-Dihydrothymine + H2O <=> (R)-3-Ureidoisobutyrate (R03055, EC 3.5.2.2). Catalysed by dihydropyrimidinase: dht.
(6) (R)-3-Ureidoisobutyrate => (R)-3-Amino-2-methylpropanoate. (R)-3-Ureidoisobutyrate + H2O <=> (R)-3-Amino-2-methylpropanoate + CO2 + Ammonia (R04666, EC 3.5.1.6). Catalysed by beta-ureidopropionase / N-carbamoyl-L-amino-acid hydrolase: amaB.

Further reactions
- Propenoyl-CoA <=> 3-Hydroxypropionyl-CoA. 3-Hydroxypropionyl-CoA <=> Propenoyl-CoA + H2O (R03045, EC 4.2.1.17). Catalysed by 3-hydroxyacyl-CoA dehydrogenase / enoyl-CoA hydratase / 3-hydroxybutyryl-CoA epimerase: fadJ1 (FIU81_01390).
- 3-Oxopropanoate => Acetyl-CoA. 3-Oxopropanoate + CoA + NAD+ <=> Acetyl-CoA + CO2 + NADH + H+ (R00705, EC 1.2.1.18, 1.2.1.27). Catalysed by malonate-semialdehyde dehydrogenase (acetylating) / methylmalonate-semialdehyde dehydrogenase: mmsA (FIU81_10760).
- 3-Oxopropanoate => Acetyl-CoA. 3-Oxopropanoate + CoA + NADP+ <=> Acetyl-CoA + CO2 + NADPH + H+ (R00706, EC 1.2.1.18). Catalysed by malonate-semialdehyde dehydrogenase (acetylating) / methylmalonate-semialdehyde dehydrogenase: mmsA.
- 3-Oxopropanoate <=> beta-Alanine. L-Alanine + 3-Oxopropanoate <=> Pyruvate + beta-Alanine (R00907, EC 2.6.1.18). Catalysed by beta-alanine--pyruvate transaminase: FIU81_15535.
- beta-Alanine => Pantothenate. ATP + (R)-Pantoate + beta-Alanine <=> AMP + Diphosphate + Pantothenate (R02473, EC 6.3.2.1). Catalysed by pantoate--beta-alanine ligase: panC (FIU81_13035).
- 3-Aminopropanal => beta-Alanine. 3-Aminopropanal + NAD+ + H2O <=> beta-Alanine + NADH + H+ (R00904, EC 1.2.1.3). Catalysed by aldehyde dehydrogenase (NAD+): aldA (FIU81_05120).
- 4-Aminobutyraldehyde => 4-Aminobutanoate. 4-Aminobutyraldehyde + NAD+ + H2O <=> 4-Aminobutanoate + NADH + H+ (R02549, EC 1.2.1.3). Catalysed by aldehyde dehydrogenase (NAD+): aldA.

Modules complete in this genome
- Pyrimidine degradation, uracil => beta-alanine, thymine => 3-aminoisobutanoate (M00046)
